AGORA2 Lachnoclostridium nov ERR1203968: Purine catabolism
Organism: Lachnoclostridium nov ERR1203968
11 reactions and 13 genes.
Reactions are grouped by the subsystem they have in other AGORA2 strains.

- 5-amino-1-(5-phospho-D-ribosyl)imidazole-4-carboxylate + proton → 5-amino-1-(5-phospho-D-ribosyl)imidazole + Carbon dioxide in the cytoplasm. 5aizc decarboxylase (EC 4.1.1.21), encoded by (ERR1203968.contigs.RAST.CDS.1949 and unknown gene) or ERR1203968.contigs.RAST.CDS.1949.
- Adenosine + Water + proton → Inosine + Ammonium in the cytoplasm. Adenosine Deaminase (EC 3.5.4.4), encoded by ERR1203968.contigs.RAST.CDS.357.
- Inosine + hydrogenphosphate ⇌ Hypoxanthine + alpha-D-Ribose 1-phosphate in the cytoplasm. Purine-Nucleoside Phosphorylase (Inosine) (EC 2.4.2.1, 2.4.2.15), encoded by ERR1203968.contigs.RAST.CDS.3021 or ERR1203968.contigs.RAST.CDS.2862 or ERR1203968.contigs.RAST.CDS.1718.
- Deoxyinosine + hydrogenphosphate ⇌ 2-Deoxy-D-ribose 1-phosphate + Hypoxanthine in the cytoplasm. Purine-Nucleoside Phosphorylase (Deoxyinosine) (EC 2.4.2.1, 2.4.2.4), encoded by ERR1203968.contigs.RAST.CDS.2862 or ERR1203968.contigs.RAST.CDS.3021 or ERR1203968.contigs.RAST.CDS.1718.
- 2-deoxyadenosine + hydrogenphosphate ⇌ 2-Deoxy-D-ribose 1-phosphate + Adenine in the cytoplasm. Purine-Nucleoside Phosphorylase (Deoxyadenosine) (EC 2.4.2.1), encoded by ERR1203968.contigs.RAST.CDS.1718 or ERR1203968.contigs.RAST.CDS.3021 or ERR1203968.contigs.RAST.CDS.2862.
- Deoxyguanosine + hydrogenphosphate ⇌ 2-Deoxy-D-ribose 1-phosphate + Guanine in the cytoplasm. Purine-Nucleoside Phosphorylase (Deoxyguanosine) (EC 2.4.2.1, 2.4.2.4), encoded by ERR1203968.contigs.RAST.CDS.1718 or ERR1203968.contigs.RAST.CDS.3021 or ERR1203968.contigs.RAST.CDS.2862.
- Guanosine + hydrogenphosphate ⇌ Guanine + alpha-D-Ribose 1-phosphate in the cytoplasm. Purine-Nucleoside Phosphorylase (Guanosine) (EC 2.4.2.1, 2.4.2.15), encoded by ERR1203968.contigs.RAST.CDS.1718 or ERR1203968.contigs.RAST.CDS.2862 or ERR1203968.contigs.RAST.CDS.3021.
- Adenosine + Water → Adenine + D-ribose in the cytoplasm. adenosine hydrolase (EC 3.2.2.8), encoded by ERR1203968.contigs.RAST.CDS.2122 or ERR1203968.contigs.RAST.CDS.2128 or ERR1203968.contigs.RAST.CDS.2303.
- Water + IMP → Inosine + hydrogenphosphate in the cytoplasm. 5-Nucleotidase (IMP) (EC 3.1.3.5, 3.1.3.99), encoded by ERR1203968.contigs.RAST.CDS.2524.
- 5-Phospho-alpha-D-ribose 1-diphosphate + Xanthine → Diphosphate + Xanthosine 5-phosphate in the cytoplasm. xanthine phosphoribosyltransferase (EC 2.4.2.22, 2.4.2.8), encoded by ERR1203968.contigs.RAST.CDS.2145 or ERR1203968.contigs.RAST.CDS.3401.
- Water + Nicotinamide adenine dinucleotide + Xanthine → proton + Nicotinamide adenine dinucleotide - reduced + Urate in the cytoplasm. Xanthine:NAD+ Oxidoreductase (EC 1.17.1.4), encoded by unknown gene and ERR1203968.contigs.RAST.CDS.1496 and ERR1203968.contigs.RAST.CDS.1495.